Acinetobacter_sp._ADP1_SEED_model (yw595/SEED): Fatty Acid Degradation
Organism: Acinetobacter baylyi ADP1
11 reactions and 35 genes.
The model file names no subsystems; reactions are grouped by the subsystem or pathway that their identifiers have in BiGG, VMH, KEGG or MetaCyc, so a group may be only a fragment of its pathway.

1. Acetyl-CoA:acetyl-CoA C-acetyltransferase, EC 2.3.1.9
   2 Acetyl-CoA ⇌ CoA + Acetoacetyl-CoA  (cytosol)
   Genes: (peg.2114) or (peg.385)

2. (S)-3-Hydroxybutanoyl-CoA hydro-lyase, EC 4.2.1.17
   (S)-3-Hydroxybutyryl-CoA ⇌ H2O + Crotonyl-CoA  (cytosol)
   Genes: (peg.812) or (peg.1619) or (peg.1652) or (peg.1739) or (peg.1747) or (peg.2239) or (peg.2787) or (peg.1426) or (peg.1425) or (peg.1628)

3. Glutaryl-CoA:(acceptor) 2,3-oxidoreductase (decarboxylating), EC 1.3.99.7
   FAD + H+ + Glutaryl-CoA → CO2 + Crotonyl-CoA + FADH2  (cytosol)
   Genes: peg.1473

4. (S)-3-Hydroxybutanoyl-CoA:NAD+ oxidoreductase, EC 1.1.1.35
   NAD + (S)-3-Hydroxybutyryl-CoA → NADH + H+ + Acetoacetyl-CoA  (cytosol)
   Genes: (peg.812) or (peg.1383) or (peg.2298)

5. Butanoyl-CoA:oxygen 2-oxidoreductase, EC 1.3.3.6
   FAD + Butyryl-CoA → Crotonyl-CoA + FADH2  (cytosol)
   Genes: peg.772

6. Decanoyl-CoA:(acceptor) 2,3-oxidoreductase, EC 1.3.3.6
   FAD + Decanoyl-CoA → FADH2 + (2E)-Decenoyl-CoA  (cytosol)
   Genes: (peg.1110) or (peg.2956) or (peg.2317) or (peg.2174) or (peg.1799) or (peg.1740) or (peg.1738) or (peg.1627) or (peg.1620) or (peg.1424) or (peg.773) or (peg.215) or (peg.216) or (peg.1029) or (peg.1028) or (peg.1649) or (peg.2131) or (peg.2890) or (peg.1384)

7. Lauroyl-CoA:(acceptor) 2,3-oxidoreductase, EC 1.3.3.6
   FAD + Lauroyl-CoA → FADH2 + (2E)-Dodecenoyl-CoA  (cytosol)
   Genes: (peg.1110) or (peg.2956) or (peg.2317) or (peg.2174) or (peg.1799) or (peg.1740) or (peg.1738) or (peg.1627) or (peg.1620) or (peg.1424) or (peg.773) or (peg.215) or (peg.216) or (peg.1029) or (peg.1028) or (peg.1649) or (peg.2131) or (peg.2890) or (peg.1384)

8. Palmitoyl-CoA:oxygen 2-oxidoreductase, EC 1.3.3.6
   FAD + Palmitoyl-CoA → FADH2 + (2E)-Hexadecenoyl-CoA  (cytosol)
   Genes: (peg.1110) or (peg.2956) or (peg.2317) or (peg.2174) or (peg.1799) or (peg.1740) or (peg.1738) or (peg.1627) or (peg.1620) or (peg.1424) or (peg.773) or (peg.215) or (peg.216) or (peg.1029) or (peg.1028) or (peg.1649) or (peg.2131) or (peg.2890) or (peg.1384)

9. Hexanoyl-CoA:(acceptor) 2,3-oxidoreductase, EC 1.3.3.6
   FAD + Hexanoyl-CoA → FADH2 + (2E)-Hexenoyl-CoA  (cytosol)
   Genes: (peg.1110) or (peg.2956) or (peg.2317) or (peg.2174) or (peg.1799) or (peg.1740) or (peg.1738) or (peg.1627) or (peg.1620) or (peg.1424) or (peg.773) or (peg.215) or (peg.216) or (peg.1029) or (peg.1028) or (peg.1649) or (peg.2131) or (peg.2890) or (peg.1384)

10. Octanoyl-CoA:oxygen 2-oxidoreductase, EC 1.3.3.6
   FAD + Octanoyl-CoA → FADH2 + (2E)-Octenoyl-CoA  (cytosol)
   Genes: (peg.1110) or (peg.2956) or (peg.2317) or (peg.2174) or (peg.1799) or (peg.1740) or (peg.1738) or (peg.1627) or (peg.1620) or (peg.1424) or (peg.773) or (peg.215) or (peg.216) or (peg.1029) or (peg.1028) or (peg.1649) or (peg.2131) or (peg.2890) or (peg.1384)

11. Hexadecanol:NAD+ oxidoreductase, EC 1.1.1.164
   NAD + Hexadecanol ⇌ NADH + H+ + Hexadecanal  (cytosol)
   Genes: unknown gene